A KEGG organism pathway
Organism: Nitrosopumilus ureiphilus (Prokaryotes > Archaea > Nitrososphaerota > Nitrosopumilus)
The steps and any description are KEGG's general ones. This genome's genes are matched to them by orthology.

## Reactions
- 2-Hydroxymuconate <=> gamma-Oxalocrotonate (R03966, EC 5.3.2.6). Catalysed by 4-oxalocrotonate tautomerase: C5F50_11965.
- 2-Hydroxy-5-methyl-cis,cis-muconate <=> 2-Oxo-5-methyl-cis-muconate (R05389, EC 5.3.2.6). Catalysed by 4-oxalocrotonate tautomerase: C5F50_11965.
- trans-Cinnamate => cis-3-(3-Carboxyethenyl)-3,5-cyclohexadiene-1,2-diol. trans-Cinnamate + Oxygen + NADH + H+ <=> cis-3-(3-Carboxyethenyl)-3,5-cyclohexadiene-1,2-diol + NAD+ (R06783, EC 1.14.12.19). Catalysed by 3-phenylpropionate/trans-cinnamate dioxygenase ferredoxin component: C5F50_03655.
- 2-Hydroxy-6-ketononatrienedioate => 2-Hydroxy-2,4-pentadienoate. 2-Hydroxy-6-ketononatrienedioate + H2O <=> 2-Hydroxy-2,4-pentadienoate + Fumarate (R06789, EC 3.7.1.14). Catalysed by 2-hydroxy-6-oxonona-2,4-dienedioate hydrolase: C5F50_07820.
- Succinate + 2-Hydroxy-2,4-pentadienoate => 2-Hydroxy-6-oxonona-2,4-diene-1,9-dioate. 2-Hydroxy-2,4-pentadienoate + Succinate <=> 2-Hydroxy-6-oxonona-2,4-diene-1,9-dioate + H2O (R02603, EC 3.7.1.14). Catalysed by 2-hydroxy-6-oxonona-2,4-dienedioate hydrolase: C5F50_07820.
- Phenol => 4-Hydroxybenzoate. 4-Hydroxybenzoate <=> Phenol + CO2 (R01238, EC 4.1.1.61). Catalysed by flavin prenyltransferase: C5F50_05800.
- Phenylpropanoate => cis-3-(Carboxy-ethyl)-3,5-cyclo-hexadiene-1,2-diol. Phenylpropanoate + Oxygen + NADH + H+ <=> cis-3-(Carboxy-ethyl)-3,5-cyclo-hexadiene-1,2-diol + NAD+ (R06782, EC 1.14.12.19). Catalysed by 3-phenylpropionate/trans-cinnamate dioxygenase ferredoxin component: C5F50_03655.
- 1-Hydroxymethylnaphthalene => 1-Naphthaldehyde. 1-Hydroxymethylnaphthalene + NAD+ <=> 1-Naphthaldehyde + NADH + H+ (R06917, EC 1.1.1.1). Catalysed by alcohol dehydrogenase, propanol-preferring: C5F50_03800, C5F50_09145.
- (2-Naphthyl)methanol => 2-Naphthaldehyde. (2-Naphthyl)methanol + NAD+ <=> 2-Naphthaldehyde + NADH + H+ (R06927, EC 1.1.1.1). Catalysed by alcohol dehydrogenase, propanol-preferring: C5F50_03800, C5F50_09145.

The pathway described above: Degradation of aromatic compounds - Nitrosopumilus ureiphilus
KEGG pathway nue01220
Class: Pathway map
